Pyrimidine metabolism - Bacillus pumilus MTCC B6033
KEGG pathway bpum00240
Organism: Bacillus pumilus MTCC B6033 (Prokaryotes > Bacteria > Bacilli > Bacillus)
Derived from the reference map by orthology, which does not show that the pathway is active here.
Only part of this genome's gene assignments is listed here.
Class: Metabolism > Nucleotide metabolism

Pyrimidine ribonucleotide biosynthesis, UMP => UDP/UTP,CDP/CTP (module M00052, complete in this genome):
Step 1: UMP <=> UDP. ATP + UMP <=> ADP + UDP (R00158, EC 2.7.4.22). Catalysed by uridylate kinase: pyrH (BW16_08615).
Step 2: UDP <=> UTP. ATP + UDP <=> ADP + UTP (R00156, EC 2.7.4.6). Catalysed by nucleoside-diphosphate kinase: BW16_10930.
Step 3: UTP => CTP. ATP + UTP + Ammonia <=> ADP + Orthophosphate + CTP (R00571, EC 6.3.4.2). Catalysed by CTP synthase: BW16_17845. Alternatively: ATP + UTP + L-Glutamine + H2O <=> ADP + Orthophosphate + CTP + L-Glutamate (R00573, EC 6.3.4.2). Catalysed by CTP synthase: BW16_17845.
Step 4: CTP <=> CDP. ATP + CDP <=> ADP + CTP (R00570, EC 2.7.4.6). Catalysed by nucleoside-diphosphate kinase: BW16_10930.

Deoxyribonucleotide biosynthesis, ADP/GDP/CDP/UDP => dATP/dGTP/dCTP/dUTP (module M00053, complete in this genome):
Step 1: ADP => dADP. dADP + Thioredoxin disulfide + H2O <=> Thioredoxin + ADP (R02017, EC 1.17.4.1). Catalysed by ribonucleoside-diphosphate reductase alpha chain: BW16_09025; ribonucleoside-diphosphate reductase beta chain: BW16_09030.
Step 2: dADP => dATP. ATP + dADP <=> ADP + dATP (R01137, EC 2.7.4.6). Catalysed by nucleoside-diphosphate kinase: BW16_10930.
Step 3: New starting compound: GDP => dGDP. dGDP + Thioredoxin disulfide + H2O <=> GDP + Thioredoxin (R02019, EC 1.17.4.1). Catalysed by ribonucleoside-diphosphate reductase alpha chain: BW16_09025; ribonucleoside-diphosphate reductase beta chain: BW16_09030.
Step 4: dGDP => dGTP. ATP + dGDP <=> ADP + dGTP (R01857, EC 2.7.4.6). Catalysed by nucleoside-diphosphate kinase: BW16_10930.
Step 5: New starting compound: CDP => dCDP. dCDP + Thioredoxin disulfide + H2O <=> Thioredoxin + CDP (R02024, EC 1.17.4.1). Catalysed by ribonucleoside-diphosphate reductase alpha chain: BW16_09025; ribonucleoside-diphosphate reductase beta chain: BW16_09030.
Step 6: dCDP <=> dCTP. ATP + dCDP <=> ADP + dCTP (R02326, EC 2.7.4.6). Catalysed by nucleoside-diphosphate kinase: BW16_10930.
Step 7: New starting compound: UDP => dUDP. dUDP + Thioredoxin disulfide + H2O <=> Thioredoxin + UDP (R02018, EC 1.17.4.1). Catalysed by ribonucleoside-diphosphate reductase alpha chain: BW16_09025; ribonucleoside-diphosphate reductase beta chain: BW16_09030.
Step 8: dUDP <=> dUTP. ATP + dUDP <=> ADP + dUTP (R02331, EC 2.7.4.6). Catalysed by nucleoside-diphosphate kinase: BW16_10930.

De novo pyrimidine biosynthesis, glutamine (+ PRPP) => UMP (module M00051, partly present):
Step 1: L-Glutamine => Carbamoyl phosphate. 2 ATP + L-Glutamine + HCO3- + H2O <=> 2 ADP + Orthophosphate + L-Glutamate + Carbamoyl phosphate (R00575, EC 6.3.5.5). Catalysed by carbamoyl-phosphate synthase large subunit: BW16_05985, BW16_08115; carbamoyl-phosphate synthase small subunit: BW16_05980, BW16_08110.
Step 2: Carbamoyl phosphate => N-Carbamoyl-L-aspartate. Carbamoyl phosphate + L-Aspartate <=> Orthophosphate + N-Carbamoyl-L-aspartate (R01397, EC 2.1.3.2). Catalysed by aspartate carbamoyltransferase catalytic subunit: BW16_08100.
Step 3: N-Carbamoyl-L-aspartate <=> (S)-Dihydroorotate. (S)-Dihydroorotate + H2O <=> N-Carbamoyl-L-aspartate (R01993, EC 3.5.2.3). Catalysed by dihydroorotase: BW16_08105.
Step 4: (S)-Dihydroorotate <=> Orotate. (S)-Dihydroorotate + NAD+ <=> Orotate + H+ + NADH (R01869, EC 1.3.1.14). Catalysed by dihydroorotate dehydrogenase electron transfer subunit: BW16_08120; dihydroorotate dehydrogenase (NAD+) catalytic subunit: BW16_08125.
Step 5: Orotate + 5-Phospho-alpha-D-ribose 1-diphosphate <=> Orotidine 5'-phosphate. Orotidine 5'-phosphate + Diphosphate <=> Orotate + 5-Phospho-alpha-D-ribose 1-diphosphate (R01870, EC 2.4.2.10). Catalysed by orotate phosphoribosyltransferase: BW16_08135.
Step 6: Orotidine 5'-phosphate => UMP. Orotidine 5'-phosphate <=> UMP + CO2 (R00965, EC 4.1.1.23). Catalysed by orotidine-5'-phosphate decarboxylase: BW16_08130.

Pyrimidine deoxyribonucleotide biosynthesis, UDP => dTTP (module M00938, partly present):
Step 1: UDP => dUDP. Reaction R02018 (BW16_09025, BW16_09030), as in step 7 of module M00053.
Step 2: dUDP <=> dUTP. Reaction R02331 (BW16_10930), as in step 8 of module M00053.
Step 3: dUTP => dUMP. Reaction R02100.
Step 4: dUMP => dTMP. dUMP + 5,10-Methylenetetrahydrofolate <=> Dihydrofolate + dTMP (R02101, EC 2.1.1.45). Catalysed by thymidylate synthase: BW16_10490.
Step 5: dTMP => dTDP. ATP + dTMP <=> ADP + dTDP (R02094, EC 2.7.4.9). Catalysed by dTMP kinase: BW16_00210.
Step 6: dTDP <=> dTTP. ATP + dTDP <=> ADP + dTTP (R02093, EC 2.7.4.6). Catalysed by nucleoside-diphosphate kinase: BW16_10930.

Further reactions:
  Uracil => UMP. UMP + Diphosphate <=> Uracil + 5-Phospho-alpha-D-ribose 1-diphosphate (R00966, EC 2.4.2.9). Catalysed by uracil phosphoribosyltransferase: upp (BW16_17725); pyrimidine operon attenuation protein / uracil phosphoribosyltransferase: BW16_08090.
  UMP => Uridine. UMP + H2O <=> Uridine + Orthophosphate (R00963, EC 3.1.3.5). Catalysed by 5'-nucleotidase: BW16_15680; 2',3'-cyclic-nucleotide 2'-phosphodiesterase / 3'-nucleotidase / 5'-nucleotidase: cpdB (BW16_03895).
  Uridine => UMP. ATP + Uridine <=> ADP + UMP (R00964, EC 2.7.1.48). Catalysed by uridine kinase: BW16_12855.
  Uridine => UMP. UTP + Uridine <=> UDP + UMP (R00967). Catalysed by uridine kinase: BW16_12855.
  Uridine => UMP. GTP + Uridine <=> GDP + UMP (R00968, EC 2.7.1.48). Catalysed by uridine kinase: BW16_12855.
  Uridine => UMP. ITP + Uridine <=> IDP + UMP (R00970). Catalysed by uridine kinase: BW16_12855.
  Uridine <=> Uracil. Uridine + Orthophosphate <=> Uracil + alpha-D-Ribose 1-phosphate (R01876, EC 2.4.2.2). Catalysed by pyrimidine-nucleoside phosphorylase: deoA (BW16_19000).
  Uridine => UMP. dGTP + Uridine <=> dGDP + UMP (R01880). Catalysed by uridine kinase: BW16_12855.
  Uridine => UMP. dTTP + Uridine <=> dTDP + UMP (R02097). Catalysed by uridine kinase: BW16_12855.
  Uridine => UMP. dCTP + Uridine <=> dCDP + UMP (R02327). Catalysed by uridine kinase: BW16_12855.
  Uridine => UMP. dUTP + Uridine <=> dUDP + UMP (R02332). Catalysed by uridine kinase: BW16_12855.
  dUMP => dUDP. ATP + dUMP <=> ADP + dUDP (R02098, EC 2.7.4.9). Catalysed by dTMP kinase: BW16_00210.
  dUMP => Deoxyuridine. dUMP + H2O <=> Deoxyuridine + Orthophosphate (R02102, EC 3.1.3.5). Catalysed by 5'-nucleotidase: BW16_15680; 2',3'-cyclic-nucleotide 2'-phosphodiesterase / 3'-nucleotidase / 5'-nucleotidase: cpdB.
  Deoxyuridine => dUMP. ATP + Deoxyuridine <=> ADP + dUMP (R02099, EC 2.7.1.21). Catalysed by thymidine kinase: BW16_17800.
  Deoxyuridine <=> Uracil. Deoxyuridine + Orthophosphate <=> Uracil + 2-Deoxy-D-ribose 1-phosphate (R02484, EC 2.4.2.2). Catalysed by pyrimidine-nucleoside phosphorylase: deoA.
  dTMP => Thymidine. dTMP + H2O <=> Thymidine + Orthophosphate (R01569, EC 3.1.3.5). Catalysed by 5'-nucleotidase: BW16_15680; 2',3'-cyclic-nucleotide 2'-phosphodiesterase / 3'-nucleotidase / 5'-nucleotidase: cpdB.
  Thymidine => dTMP. ATP + Thymidine <=> ADP + dTMP (R01567, EC 2.7.1.21). Catalysed by thymidine kinase: BW16_17800.
  Thymidine <=> Thymine + 2-Deoxy-D-ribose 1-phosphate. Thymidine + Orthophosphate <=> Thymine + 2-Deoxy-D-ribose 1-phosphate (R01570, EC 2.4.2.2). Catalysed by pyrimidine-nucleoside phosphorylase: deoA.
  dTTP => dTMP. dTTP + H2O <=> dTMP + Diphosphate (R11323, EC 3.6.1.-). Catalysed by nucleoside triphosphate pyrophosphatase: BW16_13235.
  UTP => UMP. UTP + H2O <=> UMP + Diphosphate (R00662, EC 3.6.1.-). Catalysed by nucleoside triphosphate pyrophosphatase: BW16_13235.
  CTP => CMP. CTP + H2O <=> CMP + Diphosphate (R00515, EC 3.6.1.-). Catalysed by nucleoside triphosphate pyrophosphatase: BW16_13235.
  Cytosine <=> Cytidine. Cytidine + Orthophosphate <=> Cytosine + alpha-D-Ribose 1-phosphate (R02296, EC 2.4.2.2). Catalysed by pyrimidine-nucleoside phosphorylase: deoA.
  Cytidine => CMP. ATP + Cytidine <=> ADP + CMP (R00513, EC 2.7.1.48). Catalysed by uridine kinase: BW16_12855.
  CMP => Cytidine. CMP + H2O <=> Cytidine + Orthophosphate (R00511, EC 3.1.3.5). Catalysed by 5'-nucleotidase: BW16_15680; 2',3'-cyclic-nucleotide 2'-phosphodiesterase / 3'-nucleotidase / 5'-nucleotidase: cpdB.
  Cytidine => CMP. UTP + Cytidine <=> UDP + CMP (R00516). Catalysed by uridine kinase: BW16_12855.
  CMP <=> CDP. ATP + CMP <=> ADP + CDP (R00512, EC 2.7.4.25). Catalysed by CMP/dCMP kinase: BW16_11020.
  dCMP => dUMP. dCMP + H2O <=> dUMP + Ammonia (R01663, EC 3.5.4.12). Catalysed by dCMP deaminase: BW16_12390.
  dCMP => Deoxycytidine. dCMP + H2O <=> Deoxycytidine + Orthophosphate (R01664, EC 3.1.3.5). Catalysed by 5'-nucleotidase: BW16_15680; 2',3'-cyclic-nucleotide 2'-phosphodiesterase / 3'-nucleotidase / 5'-nucleotidase: cpdB.
  Deoxycytidine => dCMP. ATP + Deoxycytidine <=> ADP + dCMP (R01666, EC 2.7.1.74). Catalysed by deoxyadenosine/deoxycytidine kinase: BW16_00115.
  dCMP <=> dCDP. ATP + dCMP <=> ADP + dCDP (R01665, EC 2.7.4.25). Catalysed by CMP/dCMP kinase: BW16_11020.
  2'-Deoxy-5-hydroxymethylcytidine-5'-diphosphate => 2'-Deoxy-5-hydroxymethylcytidine-5'-triphosphate. 2'-Deoxy-5-hydroxymethylcytidine-5'-diphosphate + ATP <=> 2'-Deoxy-5-hydroxymethylcytidine-5'-triphosphate + ADP (R00139, EC 2.7.4.6). Catalysed by nucleoside-diphosphate kinase: BW16_10930.
  Deoxycytidine => Deoxyuridine. Deoxycytidine + H2O <=> Deoxyuridine + Ammonia (R02485, EC 3.5.4.5). Catalysed by cytidine deaminase: BW16_09545, BW16_12245.
  Cytidine => CMP. GTP + Cytidine <=> GDP + CMP (R00517, EC 2.7.1.48). Catalysed by uridine kinase: BW16_12855.
  Cytidine => CMP. dATP + Cytidine <=> dADP + CMP (R01548). Catalysed by uridine kinase: BW16_12855.
  Cytidine => Uridine. Cytidine + H2O <=> Uridine + Ammonia (R01878, EC 3.5.4.5). Catalysed by cytidine deaminase: BW16_09545, BW16_12245.
  Cytidine => CMP. dGTP + Cytidine <=> dGDP + CMP (R02091). Catalysed by uridine kinase: BW16_12855.
  Cytidine => CMP. dCTP + Cytidine <=> dCDP + CMP (R02371). Catalysed by uridine kinase: BW16_12855.
  Cytidine => CMP. dUTP + Cytidine <=> dUDP + CMP (R02372). Catalysed by uridine kinase: BW16_12855.
  2',3'-Cyclic UMP => 3'-UMP. 2',3'-Cyclic UMP + H2O <=> 3'-UMP (R03538, EC 3.1.4.16). Catalysed by 2',3'-cyclic-nucleotide 2'-phosphodiesterase / 3'-nucleotidase / 5'-nucleotidase: cpdB; 2',3'-cyclic-nucleotide 2'-phosphodiesterase: BW16_08870.
  3'-UMP => Uridine. 3'-UMP + H2O <=> Uridine + Orthophosphate (R01877, EC 3.1.3.6). Catalysed by 2',3'-cyclic-nucleotide 2'-phosphodiesterase / 3'-nucleotidase / 5'-nucleotidase: cpdB.
  2',3'-Cyclic CMP => 3'-CMP. 2',3'-Cyclic CMP + H2O <=> 3'-CMP (R03929, EC 3.1.4.16). Catalysed by 2',3'-cyclic-nucleotide 2'-phosphodiesterase / 3'-nucleotidase / 5'-nucleotidase: cpdB; 2',3'-cyclic-nucleotide 2'-phosphodiesterase: BW16_08870.
  3'-CMP => Cytidine. 3'-CMP + H2O <=> Cytidine + Orthophosphate (R02370, EC 3.1.3.6). Catalysed by 2',3'-cyclic-nucleotide 2'-phosphodiesterase / 3'-nucleotidase / 5'-nucleotidase: cpdB.

Modules complete in this genome:
  Pyrimidine ribonucleotide biosynthesis, UMP => UDP/UTP,CDP/CTP (M00052)
  Deoxyribonucleotide biosynthesis, ADP/GDP/CDP/UDP => dATP/dGTP/dCTP/dUTP (M00053)
